Pathway: Microbial metabolism in diverse environments - Sphingosinithalassobacter sp. LHW66-3
KEGG pathway splw01120
Organism: Sphingosinithalassobacter sp. LHW66-3 (Prokaryotes > Bacteria > Alphaproteobacteria > Sphingosinithalassobacter)
Derived from the reference map by orthology, which does not show that the pathway is active here.
Only part of this genome's gene assignments is listed here.
Class: Pathway map

## Assimilatory nitrate reduction, nitrate => ammonia (module M00531, complete in this genome)
1) Nitrate <=> Nitrite. Reaction R00791 or R00794 or R00796 or R00798.
2) Nitrite <=> Ammonia. Ammonia + 3 NAD+ + 2 H2O <=> Nitrite + 3 NADH + 3 H+ (R00787, EC 1.7.1.4). Catalysed by nitrite reductase [NAD(P)H] large subunit: nirB (ACQ450_03705). Alternatively: Ammonia + 3 NADP+ + 2 H2O <=> Nitrite + 3 NADPH + 3 H+ (R00789, EC 1.7.1.4). Catalysed by nitrite reductase [NAD(P)H] large subunit: nirB.

## Further reactions
  Acetyl-CoA <=> Malonyl-CoA. ATP + Acetyl-CoA + HCO3- <=> ADP + Orthophosphate + Malonyl-CoA (R00742, EC 6.4.1.2). Catalysed by acetyl-CoA carboxylase, biotin carboxylase subunit: accC (ACQ450_06250).
  (R)-Methylmalonyl-CoA <=> Succinyl-CoA (R00833, EC 5.4.99.2). Catalysed by methylmalonyl-CoA mutase: scpA (ACQ450_04000).
  Fumarate <=> (S)-Malate. (S)-Malate <=> Fumarate + H2O (R01082, EC 4.2.1.2). Catalysed by fumarate hydratase, class II: fumC (ACQ450_07025).
  Pyruvate <=> Phosphoenolpyruvate. ATP + Pyruvate + Orthophosphate <=> AMP + Phosphoenolpyruvate + Diphosphate (R00206, EC 2.7.9.1). Catalysed by pyruvate, orthophosphate dikinase: ppdK (ACQ450_14400).
  Succinate <=> Succinyl-CoA. ATP + Succinate + CoA <=> ADP + Orthophosphate + Succinyl-CoA (R00405, EC 6.2.1.5). Catalysed by succinyl-CoA synthetase alpha subunit: sucD (ACQ450_12565); succinyl-CoA synthetase beta subunit: sucC (ACQ450_10475).
  2-Oxoglutarate <=> L-Glutamate. L-Glutamate + NADP+ + H2O <=> 2-Oxoglutarate + Ammonia + NADPH + H+ (R00248, EC 1.4.1.13). Catalysed by glutamate synthase (NADPH) large chain: gltB (ACQ450_11205).
  3-Phospho-D-glyceroyl phosphate <=> D-Glyceraldehyde 3-phosphate. D-Glyceraldehyde 3-phosphate + Orthophosphate + NAD+ <=> 3-Phospho-D-glyceroyl phosphate + NADH + H+ (R01061, EC 1.2.1.12). Catalysed by glyceraldehyde 3-phosphate dehydrogenase (phosphorylating): gap (ACQ450_03120).
  Acetate <=> Acetyl-CoA. ATP + Acetate + CoA <=> AMP + Diphosphate + Acetyl-CoA (R00235, EC 6.2.1.1). Catalysed by acetyl-CoA synthetase: acs (ACQ450_12705).
  Sulfate <=> Adenylyl sulfate. ATP + Sulfate <=> Diphosphate + Adenylyl sulfate (R00529, EC 2.7.7.4). Catalysed by sulfate adenylyltransferase subunit 2: cysD (ACQ450_15615).
  Pyruvate <=> Phosphoenolpyruvate. ATP + Pyruvate <=> ADP + Phosphoenolpyruvate (R00200, EC 2.7.1.40). Catalysed by pyruvate kinase: pyk (ACQ450_08200).
  Pyruvate <=> Acetyl-CoA. Pyruvate + CoA + NAD+ <=> Acetyl-CoA + CO2 + NADH + H+ (R00209, EC 1.2.1.104). Catalysed by dihydrolipoyl dehydrogenase: lpdA (ACQ450_06570), lpdA (ACQ450_12545).
  L-Glutamate <=> L-Glutamine. 2 L-Glutamate + NADP+ <=> L-Glutamine + 2-Oxoglutarate + NADPH + H+ (R00114, EC 1.4.1.13). Catalysed by glutamate synthase (NADPH) large chain: gltB.
  2-Oxoglutarate <=> Succinyl-CoA. 2-Oxoglutarate + CoA + NAD+ <=> Succinyl-CoA + CO2 + NADH + H+ (R08549, EC 1.2.1.105). Catalysed by dihydrolipoyl dehydrogenase: lpdA.
  Uroporphyrinogen III <=> Precorrin 2. 2 S-Adenosyl-L-methionine + Uroporphyrinogen III <=> 2 S-Adenosyl-L-homocysteine + Precorrin 2 (R03194, EC 2.1.1.107). Catalysed by uroporphyrin-III C-methyltransferase: cobA (ACQ450_01650).
  2-Phospho-D-glycerate <=> 3-Phospho-D-glycerate (R01518, EC 5.4.2.11). Catalysed by 2,3-bisphosphoglycerate-dependent phosphoglycerate mutase: gpmA (ACQ450_08240).
  Ammonia <=> L-Glutamine. ATP + L-Glutamate + Ammonia <=> ADP + Orthophosphate + L-Glutamine (R00253, EC 6.3.1.2). Catalysed by glutamine synthetase: glnA (ACQ450_14685).
  L-Homoserine <=> O-Succinyl-L-homoserine. Succinyl-CoA + L-Homoserine <=> CoA + O-Succinyl-L-homoserine (R01777, EC 2.3.1.46). Catalysed by homoserine O-acetyltransferase/O-succinyltransferase: metX (ACQ450_10590).
  2,3,4,5-Tetrahydrodipicolinate <=> (2S,4S)-4-Hydroxy-2,3,4,5-tetrahydrodipicolinate. 2,3,4,5-Tetrahydrodipicolinate + NAD+ + H2O <=> (2S,4S)-4-Hydroxy-2,3,4,5-tetrahydrodipicolinate + NADH + H+ (R04198, EC 1.17.1.8). Catalysed by 4-hydroxy-tetrahydrodipicolinate reductase: dapB (ACQ450_10670).
  2,3,4,5-Tetrahydrodipicolinate <=> (2S,4S)-4-Hydroxy-2,3,4,5-tetrahydrodipicolinate. 2,3,4,5-Tetrahydrodipicolinate + NADP+ + H2O <=> (2S,4S)-4-Hydroxy-2,3,4,5-tetrahydrodipicolinate + NADPH + H+ (R04199, EC 1.17.1.8). Catalysed by 4-hydroxy-tetrahydrodipicolinate reductase: dapB.
  2,3,4,5-Tetrahydrodipicolinate <=> N-Succinyl-2-L-amino-6-oxoheptanedioate. Succinyl-CoA + 2,3,4,5-Tetrahydrodipicolinate + H2O <=> CoA + N-Succinyl-2-L-amino-6-oxoheptanedioate (R04365, EC 2.3.1.117). Catalysed by 2,3,4,5-tetrahydropyridine-2,6-dicarboxylate N-succinyltransferase: dapD (ACQ450_08545).

## Modules complete in this genome
  Assimilatory nitrate reduction, nitrate => ammonia (M00531)
